Metabolic pathways - Pseudorhodobacter turbinis (part 5 of 8)
KEGG pathway pseb01100
Organism: Pseudorhodobacter turbinis (Prokaryotes > Bacteria > Alphaproteobacteria > Pseudorhodobacter)
The steps and any description are KEGG's general ones. This genome's genes are matched to them by orthology.

## Histidine degradation, histidine => N-formiminoglutamate => glutamate (module M00045, partly present)
Step 1: L-Histidine <=> Urocanate. L-Histidine <=> Urocanate + Ammonia (R01168, EC 4.3.1.3). Catalysed by histidine ammonia-lyase: hutH (EOK75_14745), EOK75_16800.
Step 2: Urocanate <=> 4-Imidazolone-5-propanoate. 4-Imidazolone-5-propanoate <=> Urocanate + H2O (R02914, EC 4.2.1.49). Catalysed by urocanate hydratase: EOK75_14730.
Step 3: 4-Imidazolone-5-propanoate <=> N-Formimino-L-glutamate. 4-Imidazolone-5-propanoate + H2O <=> N-Formimino-L-glutamate (R02288, EC 3.5.2.7). Catalysed by imidazolonepropionase: EOK75_14750.
Step 4: N-Formimino-L-glutamate <=> N-Formyl-L-glutamate. N-Formimino-L-glutamate + H2O <=> N-Formyl-L-glutamate + Ammonia (R02286, EC 3.5.3.13). Catalysed by formimidoylglutamate deiminase: EOK75_14755.
Step 5: N-Formyl-L-glutamate <=> L-Glutamate. Reaction R00525. No gene is listed for this step.

## Assimilatory sulfate reduction, sulfate => H2S (module M00176, partly present)
Step 1: Sulfate <=> Adenylyl sulfate. ATP + Sulfate <=> Diphosphate + Adenylyl sulfate (R00529, EC 2.7.7.4). Catalysed by bifunctional enzyme CysN/CysC: cysN (EOK75_17890); sulfate adenylyltransferase subunit 2: cysD (EOK75_17885).
Step 2: Adenylyl sulfate <=> 3'-Phosphoadenylyl sulfate. ATP + Adenylyl sulfate <=> ADP + 3'-Phosphoadenylyl sulfate (R00509, EC 2.7.1.25). Catalysed by bifunctional enzyme CysN/CysC: cysN.
Step 3: 3'-Phosphoadenylyl sulfate <=> Sulfite. Thioredoxin + 3'-Phosphoadenylyl sulfate <=> Thioredoxin disulfide + Sulfite + Adenosine 3',5'-bisphosphate (R02021, EC 1.8.4.8). Catalysed by phosphoadenosine phosphosulfate reductase: EOK75_19080.
Step 4: Sulfite <=> Hydrogen sulfide. Hydrogen sulfide + 3 NADP+ + 3 H2O <=> Sulfite + 3 NADPH + 3 H+ (R00858, EC 1.8.1.2). Catalysed by sulfite reductase (NADPH) hemoprotein beta-component: EOK75_19075.

## Denitrification, nitrate => nitrogen (module M00529, partly present)
Step 1: Nitrate <=> Nitrite. Reaction R00798. No gene is listed for this step.
Step 2: Nitrite <=> Nitric oxide. Nitric oxide + H2O + Ferricytochrome c <=> Nitrite + Ferrocytochrome c + H+ (R00783, EC 1.7.2.1). Catalysed by nitrite reductase (NO-forming) / hydroxylamine reductase: EOK75_11570. Alternatively: Nitric oxide + H2O + Oxidized azurin <=> Nitrite + Reduced azurin + H+ (R00785, EC 1.7.2.1). Catalysed by nitrite reductase (NO-forming) / hydroxylamine reductase: EOK75_11570.
Step 3: Nitric oxide <=> Nitrous oxide. 2 Nitric oxide + 2 Ferrocytochrome c + 2 H+ <=> Nitrous oxide + 2 Ferricytochrome c + H2O (R00294, EC 1.7.2.5). Catalysed by nitric oxide reductase subunit C: EOK75_11550; nitric oxide reductase subunit B: EOK75_11545.
Step 4: Nitrous oxide <=> Nitrogen. Nitrogen + 2 Ferricytochrome c + H2O <=> Nitrous oxide + 2 Ferrocytochrome c + 2 H+ (R02804, EC 1.7.2.4). Catalysed by nitrous-oxide reductase: nosZ (EOK75_06080).

## Ketone body biosynthesis, acetyl-CoA => acetoacetate/3-hydroxybutyrate/acetone (module M00088, partly present)
Step 1: Acetyl-CoA <=> Acetoacetyl-CoA. Reaction R00238 (EOK75_07855, EOK75_08220, EOK75_11245, EOK75_15505), as in step 1 of module M00373.
Step 2: Acetoacetyl-CoA + Acetyl-CoA <=> (S)-3-Hydroxy-3-methylglutaryl-CoA. Reaction R01978. No gene is listed for this step.
Step 3: (S)-3-Hydroxy-3-methylglutaryl-CoA <=> Acetoacetate + Acetyl-CoA. Reaction R01360 (EOK75_03620), as in step 8 of module M00036.
Step 4: Acetoacetate <=> (R)-3-Hydroxybutanoate. (R)-3-Hydroxybutanoate + NAD+ <=> Acetoacetate + NADH + H+ (R01361, EC 1.1.1.30). Catalysed by 3-hydroxybutyrate dehydrogenase: EOK75_03210.
Step 5: From the product of step 3: Acetoacetate <=> Acetone. Acetoacetate <=> Acetone + CO2 (R01366, EC 4.1.1.4). Catalysed by acetoacetate decarboxylase: EOK75_19330.

## Hydroxyproline degradation, trans-4-hydroxy-L-proline => 2-oxoglutarate (module M00948, partly present)
Step 1: Hydroxyproline <=> cis-4-Hydroxy-D-proline (R03296, EC 5.1.1.8). Catalysed by 4-hydroxyproline epimerase: EOK75_17425.
Step 2: cis-4-Hydroxy-D-proline <=> 1-Pyrroline-4-hydroxy-2-carboxylate. cis-4-Hydroxy-D-proline + Acceptor <=> 1-Pyrroline-4-hydroxy-2-carboxylate + Reduced acceptor (R11428, EC 1.5.99.-). Catalysed by D-hydroxyproline dehydrogenase subunit gamma: EOK75_01940.
Step 3: 1-Pyrroline-4-hydroxy-2-carboxylate <=> 2,5-Dioxopentanoate. 1-Pyrroline-4-hydroxy-2-carboxylate + H2O <=> 2,5-Dioxopentanoate + Ammonia (R02280, EC 3.5.4.22). Catalysed by 1-pyrroline-4-hydroxy-2-carboxylate deaminase: EOK75_17385.
Step 4: 2,5-Dioxopentanoate <=> 2-Oxoglutarate. 2,5-Dioxopentanoate + NADP+ + H2O <=> 2-Oxoglutarate + NADPH + H+ (R00264, EC 1.2.1.26, 1.2.1.3). Catalysed by aldehyde dehydrogenase (NAD+): EOK75_00370, EOK75_07575, EOK75_09805, EOK75_16240, EOK75_18685; 2,5-dioxopentanoate dehydrogenase: EOK75_17395.

## Phenylalanine biosynthesis, chorismate => phenylpyruvate => phenylalanine (module M00024, partly present)
Step 1: Chorismate <=> Prephenate (R01715, EC 5.4.99.5). Catalysed by chorismate mutase: EOK75_12995.
Step 2: Prephenate <=> Phenylpyruvate. Prephenate <=> Phenylpyruvate + H2O + CO2 (R01373, EC 4.2.1.51, 4.2.1.91). Catalysed by cyclohexadienyl dehydratase: EOK75_04125; prephenate dehydratase: EOK75_11135.
Step 3: Phenylpyruvate <=> L-Phenylalanine. L-Phenylalanine + 2-Oxoglutarate <=> Phenylpyruvate + L-Glutamate (R00694, EC 2.6.1.1, 2.6.1.9). Catalysed by aspartate aminotransferase: EOK75_09045, EOK75_12325, EOK75_19735; aspartate aminotransferase: EOK75_11500; histidinol-phosphate aminotransferase: EOK75_11885, EOK75_14160.

## GABA (gamma-Aminobutyrate) shunt (module M00027, partly present)
Step 1: L-Glutamate <=> 4-Aminobutanoate. Reaction R00261. No gene is listed for this step.
Step 2: 4-Aminobutanoate <=> Succinate semialdehyde. 4-Aminobutanoate + 2-Oxoglutarate <=> Succinate semialdehyde + L-Glutamate (R01648, EC 2.6.1.19). Catalysed by 4-aminobutyrate aminotransferase: gabT (EOK75_01015), EOK75_19725.
Step 3: Succinate semialdehyde <=> Succinate. Succinate semialdehyde + NAD+ + H2O <=> Succinate + NADH + H+ (R00713, EC 1.2.1.16). Catalysed by succinate-semialdehyde dehydrogenase / glutarate-semialdehyde dehydrogenase: EOK75_11635, EOK75_15950. Alternatively: Succinate semialdehyde + NADP+ + H2O <=> Succinate + NADPH + H+ (R00714, EC 1.2.1.16, 1.2.1.79). Catalysed by succinate-semialdehyde dehydrogenase / glutarate-semialdehyde dehydrogenase: EOK75_11635, EOK75_15950.

## Methionine degradation (module M00035, partly present)
Step 1: L-Methionine <=> S-Adenosyl-L-methionine. Orthophosphate + Diphosphate + S-Adenosyl-L-methionine <=> ATP + L-Methionine + H2O (R00177, EC 2.5.1.6). Catalysed by S-adenosylmethionine synthetase: EOK75_09975.
Step 2: S-Adenosyl-L-methionine <=> S-Adenosyl-L-homocysteine. S-Adenosyl-L-methionine + DNA cytosine <=> S-Adenosyl-L-homocysteine + 5-Methylcytosine in DNA (R04858, EC 2.1.1.37). Catalysed by DNA (cytosine-5)-methyltransferase 1: EOK75_04610, EOK75_07240.
Step 3: S-Adenosyl-L-homocysteine <=> L-Homocysteine. S-Adenosyl-L-homocysteine + H2O <=> Adenosine + L-Homocysteine (R00192, EC 3.13.2.1). Catalysed by adenosylhomocysteinase: EOK75_08940.
Step 4: L-Serine + L-Homocysteine <=> L-Cystathionine. Reaction R01290. No gene is listed for this step.

## CMP-KDO biosynthesis, ribulose-5P => CMP-KDO (module M00063, partly present)
Step 1: D-Ribulose 5-phosphate <=> D-Arabinose 5-phosphate. D-Arabinose 5-phosphate <=> D-Ribulose 5-phosphate (R01530, EC 5.3.1.13). Catalysed by arabinose-5-phosphate isomerase: EOK75_04920.
Step 2: D-Arabinose 5-phosphate <=> 3-Deoxy-D-manno-octulosonate 8-phosphate. 3-Deoxy-D-manno-octulosonate 8-phosphate + Orthophosphate <=> Phosphoenolpyruvate + D-Arabinose 5-phosphate + H2O (R03254, EC 2.5.1.55). Catalysed by 2-dehydro-3-deoxyphosphooctonate aldolase (KDO 8-P synthase): EOK75_03645.
Step 3: 3-Deoxy-D-manno-octulosonate 8-phosphate <=> 3-Deoxy-D-manno-octulosonate. Reaction R03350. No gene is listed for this step.
Step 4: 3-Deoxy-D-manno-octulosonate <=> CMP-3-deoxy-D-manno-octulosonate. CTP + 3-Deoxy-D-manno-octulosonate <=> Diphosphate + CMP-3-deoxy-D-manno-octulosonate (R03351, EC 2.7.7.38). Catalysed by 3-deoxy-manno-octulosonate cytidylyltransferase (CMP-KDO synthetase): EOK75_04915.

## Pantothenate biosynthesis, valine/L-aspartate => pantothenate (module M00119, partly present)
Step 1: L-Valine <=> 3-Methyl-2-oxobutanoic acid. Reaction R01214 (EOK75_07565, EOK75_07675), as in step 5 of module M00019.
Step 2: 3-Methyl-2-oxobutanoic acid <=> 2-Dehydropantoate. 5,10-Methylenetetrahydrofolate + 3-Methyl-2-oxobutanoic acid + H2O <=> Tetrahydrofolate + 2-Dehydropantoate (R01226, EC 2.1.2.11). Catalysed by 3-methyl-2-oxobutanoate hydroxymethyltransferase: panB (EOK75_10900).
Step 3: 2-Dehydropantoate <=> (R)-Pantoate. Reaction R02472. No gene is listed for this step.
Step 4: New starting compound: L-Aspartate <=> beta-Alanine. Reaction R00489. No gene is listed for this step.
Step 5: (R)-Pantoate + beta-Alanine <=> Pantothenate. ATP + (R)-Pantoate + beta-Alanine <=> AMP + Diphosphate + Pantothenate (R02473, EC 6.3.2.1). Catalysed by pantoate--beta-alanine ligase: EOK75_10905.

## Isoleucine biosynthesis, pyruvate => 2-oxobutanoate (module M00535, partly present)
Step 1: Pyruvate <=> (R)-2-Methylmalate. Reaction R07399. No gene is listed for this step.
Step 2: (R)-2-Methylmalate <=> 2-Methylmaleate. (R)-2-Methylmalate <=> 2-Methylmaleate + H2O (R03896, EC 4.2.1.35). Catalysed by 3-isopropylmalate/(R)-2-methylmalate dehydratase large subunit: leuC; 3-isopropylmalate/(R)-2-methylmalate dehydratase small subunit: leuD.
Step 3: 2-Methylmaleate <=> D-erythro-3-Methylmalate. 2-Methylmaleate + H2O <=> D-erythro-3-Methylmalate (R03898, EC 4.2.1.35). Catalysed by 3-isopropylmalate/(R)-2-methylmalate dehydratase large subunit: leuC; 3-isopropylmalate/(R)-2-methylmalate dehydratase small subunit: leuD.
Step 4: D-erythro-3-Methylmalate <=> 2-Oxobutanoate. 2-Oxobutanoate + CO2 + NADH + H+ <=> D-erythro-3-Methylmalate + NAD+ (R00994, EC 1.1.1.85). Catalysed by 3-isopropylmalate dehydrogenase: leuB.

## Thiamine salvage pathway, HMP/HET => TMP (module M00899, partly present)
Step 1: 5-(2-Hydroxyethyl)-4-methylthiazole <=> 4-Methyl-5-(2-phosphooxyethyl)thiazole. Reaction R04448. No gene is listed for this step.
Step 2: New starting compound: 4-Amino-5-hydroxymethyl-2-methylpyrimidine <=> 4-Amino-2-methyl-5-(phosphooxymethyl)pyrimidine. ATP + 4-Amino-5-hydroxymethyl-2-methylpyrimidine <=> ADP + 4-Amino-2-methyl-5-(phosphooxymethyl)pyrimidine (R03471, EC 2.7.1.49). Catalysed by hydroxymethylpyrimidine/phosphomethylpyrimidine kinase: thiD (EOK75_06270).
Step 3: 4-Amino-2-methyl-5-(phosphooxymethyl)pyrimidine <=> 4-Amino-5-hydroxymethyl-2-methylpyrimidine diphosphate. ATP + 4-Amino-2-methyl-5-(phosphooxymethyl)pyrimidine <=> ADP + 4-Amino-5-hydroxymethyl-2-methylpyrimidine diphosphate (R04509, EC 2.7.4.7). Catalysed by hydroxymethylpyrimidine/phosphomethylpyrimidine kinase: thiD.
Step 4: 4-Amino-5-hydroxymethyl-2-methylpyrimidine diphosphate + 4-Methyl-5-(2-phosphooxyethyl)thiazole <=> Thiamin monophosphate. 4-Amino-5-hydroxymethyl-2-methylpyrimidine diphosphate + 4-Methyl-5-(2-phosphooxyethyl)thiazole <=> Diphosphate + Thiamin monophosphate (R03223, EC 2.5.1.3). Catalysed by thiamine-phosphate pyrophosphorylase: EOK75_06250, EOK75_10010.

## UDP-MurNAc biosynthesis, anhMurNAc => UDP-MurNAc (module M00996, partly present)
Step 1: 1,6-Anhydro-N-acetyl-beta-muramate <=> N-Acetylmuramic acid 6-phosphate. ATP + 1,6-Anhydro-N-acetyl-beta-muramate + H2O <=> ADP + N-Acetylmuramic acid 6-phosphate (R12755, EC 2.7.1.170). Catalysed by anhydro-N-acetylmuramic acid kinase: EOK75_01660.
Step 2: N-Acetylmuramic acid 6-phosphate <=> N-Acetylmuramate. Reaction R11785. No gene is listed for this step.
Step 3: N-Acetylmuramate <=> N-Acetylmuramic acid alpha-1-phosphate. N-Acetylmuramate + ATP <=> N-Acetylmuramic acid alpha-1-phosphate + ADP (R11024, EC 2.7.1.221). Catalysed by N-acetylmuramate 1-kinase: EOK75_08980.
Step 4: N-Acetylmuramic acid alpha-1-phosphate <=> UDP-N-acetylmuramate. N-Acetylmuramic acid alpha-1-phosphate + UTP <=> UDP-N-acetylmuramate + Diphosphate (R11025, EC 2.7.7.99). Catalysed by N-acetyl-alpha-D-muramate 1-phosphate uridylyltransferase: EOK75_08985.

## Dimethylsulfoniopropionate (DMSP) degradation, demethylation pathway, DMSP => methanethiol (module M00990, partly present)
Step 1: S,S-Dimethyl-beta-propiothetin <=> 3-(Methylthio)propanoate. Reaction R10333. No gene is listed for this step.
Step 2: 3-(Methylthio)propanoate <=> 3-(Methylthio)propanoyl-CoA. ATP + 3-(Methylthio)propanoate + CoA <=> AMP + Diphosphate + 3-(Methylthio)propanoyl-CoA (R10820, EC 6.2.1.44). Catalysed by 3-(methylthio)propionyl---CoA ligase: EOK75_01245.
Step 3: 3-(Methylthio)propanoyl-CoA <=> 3-(Methylthio)acryloyl-CoA. 3-(Methylthio)propanoyl-CoA + Acceptor <=> 3-(Methylthio)acryloyl-CoA + Reduced acceptor (R11130, EC 1.3.99.41). Catalysed by 3-(methylsulfanyl)propanoyl-CoA dehydrogenase: EOK75_11325, EOK75_15490.
Step 4: 3-(Methylthio)acryloyl-CoA <=> Methanethiol + Acetaldehyde. Reaction R10936. No gene is listed for this step.

## Further reactions
- Pyruvate <=> Oxaloacetate. ATP + Pyruvate + HCO3- <=> ADP + Orthophosphate + Oxaloacetate (R00344, EC 6.4.1.1). Catalysed by pyruvate carboxylase: EOK75_04590.
- 2-Oxoglutarate <=> L-Glutamate. L-Glutamate + NADP+ + H2O <=> 2-Oxoglutarate + Ammonia + NADPH + H+ (R00248, EC 1.4.1.13, 1.4.1.3, 1.4.1.4). Catalysed by glutamate dehydrogenase (NAD(P)+): EOK75_16925; glutamate dehydrogenase (NADP+): EOK75_14440; glutamate synthase (NADPH) large chain: gltB (EOK75_10315); glutamate synthase (NADPH) small chain: EOK75_10300.
- 5-Methylthio-D-ribose <=> S-Methyl-5-thio-D-ribose 1-phosphate. ATP + 5-Methylthio-D-ribose <=> ADP + S-Methyl-5-thio-D-ribose 1-phosphate (R04143, EC 2.7.1.100). Catalysed by 5-methylthioribose kinase: mtnK (EOK75_15925).
- 5'-Methylthioadenosine <=> S-Methyl-5-thio-D-ribose 1-phosphate. 5'-Methylthioadenosine + Orthophosphate <=> Adenine + S-Methyl-5-thio-D-ribose 1-phosphate (R01402, EC 2.4.2.28). Catalysed by 5'-methylthioadenosine phosphorylase: EOK75_19855; purine-nucleoside/S-methyl-5'-thioadenosine phosphorylase / adenosine deaminase: pgeF.
- S-Methyl-5-thio-D-ribose 1-phosphate <=> S-Methyl-5-thio-D-ribulose 1-phosphate (R04420, EC 5.3.1.23). Catalysed by methylthioribose-1-phosphate isomerase: EOK75_15915.
- Geranylgeranyl diphosphate <=> Prephytoene diphosphate. 2 Geranylgeranyl diphosphate <=> Diphosphate + Prephytoene diphosphate (R02065, EC 2.5.1.32). Catalysed by 15-cis-phytoene synthase: EOK75_02675.
- Prephytoene diphosphate <=> 15-cis-Phytoene. Prephytoene diphosphate <=> Diphosphate + 15-cis-Phytoene (R04218, EC 2.5.1.32). Catalysed by 15-cis-phytoene synthase: EOK75_02675.
- (S)-3-Hydroxy-3-methylglutaryl-CoA <=> (R)-Mevalonate. (R)-Mevalonate + CoA + 2 NADP+ <=> (S)-3-Hydroxy-3-methylglutaryl-CoA + 2 NADPH + 2 H+ (R02082, EC 1.1.1.34). Catalysed by hydroxymethylglutaryl-CoA reductase (NADPH): EOK75_04355.
- Phosphoenolpyruvate <=> Pyruvate. ATP + Pyruvate <=> ADP + Phosphoenolpyruvate (R00200, EC 2.7.1.40). Catalysed by pyruvate kinase: pyk (EOK75_07900).
- (5S,6S)-6-Amino-5-hydroxycyclohexa-1,3-diene-1-carboxylate <=> (1R,6S)-6-Amino-5-oxocyclohex-2-ene-1-carboxylate (R09707, EC 5.3.3.17). Catalysed by trans-2,3-dihydro-3-hydroxyanthranilate isomerase: EOK75_11180.
- 5-Methylphenazine-1-carboxylate <=> Pyocyanine. 5-Methylphenazine-1-carboxylate + NADH + Oxygen <=> Pyocyanine + NAD+ + CO2 + H2O (R11346, EC 1.14.13.218). Catalysed by 5-methylphenazine-1-carboxylate 1-monooxygenase: EOK75_00130.
- (1R,6R)-6-Hydroxy-2-succinylcyclohexa-2,4-diene-1-carboxylate <=> 2-Succinylbenzoate. 2-Succinylbenzoate + H2O <=> (1R,6R)-6-Hydroxy-2-succinylcyclohexa-2,4-diene-1-carboxylate (R04031, EC 4.2.1.113). Catalysed by o-succinylbenzoate synthase: menC (EOK75_01880).
- Delta1-Piperideine-2-carboxylate <=> L-Pipecolate. L-Pipecolate + NADP+ <=> Delta1-Piperideine-2-carboxylate + NADPH + H+ (R02203, EC 1.5.1.21). Catalysed by delta1-piperideine-2-carboxylate reductase: EOK75_09090, EOK75_15760, EOK75_17390.
- D-Glycerate <=> 2-Phospho-D-glycerate. D-Glycerate + ATP <=> 2-Phospho-D-glycerate + ADP (R08572, EC 2.7.1.165). Catalysed by glycerate 2-kinase: EOK75_09005.
- N6-(L-1,3-Dicarboxypropyl)-L-lysine <=> L-Lysine. N6-(L-1,3-Dicarboxypropyl)-L-lysine + NAD+ + H2O <=> L-Lysine + 2-Oxoglutarate + NADH + H+ (R00715, EC 1.5.1.7). Catalysed by saccharopine dehydrogenase (NAD+, L-lysine forming): EOK75_10440.
- D-Ribulose 1-phosphate <=> Glycerone phosphate. D-Ribulose 1-phosphate <=> Glycerone phosphate + Glycolaldehyde (R12696, EC 4.1.2.17). Catalysed by L-fuculose-phosphate aldolase: EOK75_15975.
- 1-Deoxy-D-xylulose 5-phosphate + Iminoglycine + Thiocarboxy-[sulfur-carrier protein] <=> 2-[(2R,5Z)-2-Carboxy-4-methylthiazol-5(2H)-ylidene]ethyl phosphate. 1-Deoxy-D-xylulose 5-phosphate + Iminoglycine + Thiocarboxy-[sulfur-carrier protein] <=> 2-[(2R,5Z)-2-Carboxy-4-methylthiazol-5(2H)-ylidene]ethyl phosphate + Sulfur-carrier protein + 2 H2O (R10247, EC 2.8.1.10). Catalysed by thiazole synthase: EOK75_06255.
- 4-Amino-5-hydroxymethyl-2-methylpyrimidine diphosphate + 2-(2-Carboxy-4-methylthiazol-5-yl)ethyl phosphate <=> Thiamin monophosphate. 4-Amino-5-hydroxymethyl-2-methylpyrimidine diphosphate + 2-(2-Carboxy-4-methylthiazol-5-yl)ethyl phosphate <=> Thiamin monophosphate + Diphosphate + CO2 (R10712, EC 2.5.1.3). Catalysed by thiamine-phosphate pyrophosphorylase: EOK75_06250, EOK75_10010.
- Demethylmenaquinol <=> Menaquinol. Demethylmenaquinol + S-Adenosyl-L-methionine <=> Menaquinol + S-Adenosyl-L-homocysteine (R09736, EC 2.1.1.163). Catalysed by demethylmenaquinone methyltransferase / 2-methoxy-6-polyprenyl-1,4-benzoquinol methylase: ubiE.
- D-Xylulose <=> D-Xylulose 5-phosphate. ATP + D-Xylulose <=> ADP + D-Xylulose 5-phosphate (R01639, EC 2.7.1.17). Catalysed by xylulokinase: EOK75_01445, xylB (EOK75_15700).
- trans-Cinnamate <=> cis-3-(3-Carboxyethenyl)-3,5-cyclohexadiene-1,2-diol. trans-Cinnamate + Oxygen + NADH + H+ <=> cis-3-(3-Carboxyethenyl)-3,5-cyclohexadiene-1,2-diol + NAD+ (R06783, EC 1.14.12.19). Catalysed by 3-phenylpropionate/trans-cinnamate dioxygenase ferredoxin reductase component: EOK75_11060.
- 2-(1,2-Epoxy-1,2-dihydrophenyl)acetyl-CoA <=> 2-Oxepin-2(3H)-ylideneacetyl-CoA (R09837, EC 5.3.3.18). Catalysed by 2-(1,2-epoxy-1,2-dihydrophenyl)acetyl-CoA isomerase: EOK75_13875.
- 3-Oxo-5,6-dehydrosuberyl-CoA <=> 5-Carboxy-2-pentenoyl-CoA. 3-Oxo-5,6-dehydrosuberyl-CoA + CoA <=> 5-Carboxy-2-pentenoyl-CoA + Acetyl-CoA (R09839, EC 2.3.1.223). Catalysed by 2-(1,2-epoxy-1,2-dihydrophenyl)acetyl-CoA isomerase: EOK75_13875.
- 5-Carboxy-2-pentenoyl-CoA <=> (3S)-3-Hydroxyadipyl-CoA. 5-Carboxy-2-pentenoyl-CoA + H2O <=> (3S)-3-Hydroxyadipyl-CoA (R06942, EC 4.2.1.17). Catalysed by 3-hydroxyacyl-CoA dehydrogenase / enoyl-CoA hydratase / 3-hydroxybutyryl-CoA epimerase: EOK75_15510.
- (3S)-3-Hydroxyadipyl-CoA <=> 3-Oxoadipyl-CoA. (3S)-3-Hydroxyadipyl-CoA + NAD+ <=> 3-Oxoadipyl-CoA + NADH + H+ (R06941, EC 1.1.1.157, 1.1.1.35). Catalysed by 3-hydroxybutyryl-CoA dehydrogenase: EOK75_15170; 3-hydroxyacyl-CoA dehydrogenase / enoyl-CoA hydratase / 3-hydroxybutyryl-CoA epimerase: EOK75_15510.
- Coproporphyrin III <=> Fe-coproporphyrin III. Fe-coproporphyrin III + 2 H+ <=> Coproporphyrin III + Fe2+ (R11329, EC 4.99.1.9). Catalysed by protoporphyrin/coproporphyrin ferrochelatase: EOK75_07510.
- Glycine <=> Iminoglycine. Glycine + Oxygen <=> Iminoglycine + Hydrogen peroxide (R07463, EC 1.4.3.19). Catalysed by glycine oxidase: EOK75_06265, EOK75_17765.
- (Z)-But-2-ene-1,2,3-tricarboxylate <=> (2S,3R)-3-Hydroxybutane-1,2,3-tricarboxylate. (2S,3R)-3-Hydroxybutane-1,2,3-tricarboxylate <=> (Z)-But-2-ene-1,2,3-tricarboxylate + H2O (R04425, EC 4.2.1.99). Catalysed by aconitate hydratase A / 2-methylisocitrate dehydratase: acnA.
- Oxaloacetate <=> L-Aspartate. L-Aspartate + 2-Oxoglutarate <=> Oxaloacetate + L-Glutamate (R00355, EC 2.6.1.1). Catalysed by aspartate aminotransferase: EOK75_09045, EOK75_12325, EOK75_19735; aspartate aminotransferase: EOK75_11500.
- Glycine <=> 5-Aminolevulinate. Succinyl-CoA + Glycine <=> 5-Aminolevulinate + CoA + CO2 (R00830, EC 2.3.1.37). Catalysed by 5-aminolevulinate synthase: hemA (EOK75_13195).
- N-Acetyl-L-citrulline <=> L-Citrulline. N-Acetyl-L-citrulline + H2O <=> Acetate + L-Citrulline (R09107, EC 3.5.1.16). Catalysed by acetylornithine deacetylase: EOK75_00265, argE.
- Anthraniloyl-CoA <=> 2-Methylquinolin-4-ol. Anthraniloyl-CoA + 2 Malonyl-CoA <=> 2-Methylquinolin-4-ol + 3 CO2 + 3 CoA (R12049, EC 2.3.1.-). Catalysed by acyl carrier protein: EOK75_00885, EOK75_14965.
- Indoleglycerol phosphate <=> Indole. Indoleglycerol phosphate <=> Indole + D-Glyceraldehyde 3-phosphate (R02340, EC 4.2.1.20). Catalysed by tryptophan synthase alpha chain: EOK75_19890; tryptophan synthase beta chain: trpB.
- Acetate <=> Acetyl-CoA. ATP + Acetate + CoA <=> AMP + Diphosphate + Acetyl-CoA (R00235, EC 6.2.1.1). Catalysed by acetyl-CoA synthetase: EOK75_03295, acs (EOK75_05150).
- 5,10-Methylenetetrahydrofolate <=> 5-Methyltetrahydrofolate. 5-Methyltetrahydrofolate + NAD+ <=> 5,10-Methylenetetrahydrofolate + NADH + H+ (R07168, EC 1.5.1.54). Catalysed by methylenetetrahydrofolate reductase (NADH): EOK75_15310, metF (EOK75_19180).
- L-4-Hydroxyphenylglycine + L-Arginine + L-Serine <=> Nocardicin G. 5 ATP + 3 L-4-Hydroxyphenylglycine + L-Arginine + L-Serine + H2O <=> 5 AMP + 5 Diphosphate + Nocardicin G + L-4-Hydroxyphenylglycyl-L-arginine (R10880). Catalysed by MbtH protein: EOK75_08315.
- 2-Dehydro-3-deoxy-D-galactonate <=> 2-Dehydro-3-deoxy-6-phospho-D-galactonate. ATP + 2-Dehydro-3-deoxy-D-galactonate <=> ADP + 2-Dehydro-3-deoxy-6-phospho-D-galactonate (R03387, EC 2.7.1.58). Catalysed by 2-dehydro-3-deoxygalactonokinase: EOK75_10855.
- Thiamin monophosphate <=> Thiamine. Thiamin monophosphate + H2O <=> Thiamine + Orthophosphate (R02135, EC 3.1.3.100). Catalysed by ribosome biogenesis GTPase / thiamine phosphate phosphatase: rsgA (EOK75_11405).
- Thiamine <=> Thiamin diphosphate. ATP + Thiamine <=> AMP + Thiamin diphosphate (R00619, EC 2.7.6.2). Catalysed by thiamine pyrophosphokinase: EOK75_04730.
- 2-trans,6-trans-Farnesal <=> Farnesoic acid. 2-trans,6-trans-Farnesal + NAD+ + H2O <=> Farnesoic acid + NADH + H+ (R08146, EC 1.2.1.3). Catalysed by aldehyde dehydrogenase (NAD+): EOK75_00370, EOK75_07575, EOK75_09805, EOK75_16240, EOK75_18685.
- (S)-Malate <=> Glyoxylate. (S)-Malate + CoA <=> Acetyl-CoA + H2O + Glyoxylate (R00472, EC 2.3.3.9). Catalysed by malate synthase: EOK75_14200.
- 5-Hydroxyisourate <=> 5-Hydroxy-2-oxo-4-ureido-2,5-dihydro-1H-imidazole-5-carboxylate. 5-Hydroxyisourate + H2O <=> 5-Hydroxy-2-oxo-4-ureido-2,5-dihydro-1H-imidazole-5-carboxylate (R06601, EC 3.5.2.17). Catalysed by 5-hydroxyisourate hydrolase: uraH (EOK75_15410).
- (S)-Allantoin <=> Allantoate. (S)-Allantoin + H2O <=> Allantoate (R02425, EC 3.5.2.5). Catalysed by allantoinase: puuE (EOK75_15405).
- L-Threonine <=> 2-Oxobutanoate. L-Threonine <=> 2-Oxobutanoate + Ammonia (R00996, EC 4.3.1.19). Catalysed by threonine dehydratase: ilvA, EOK75_17030.
- L-Cystathionine <=> L-Cysteine. L-Cystathionine + H2O <=> L-Cysteine + Ammonia + 2-Oxobutanoate (R01001, EC 4.4.1.1). Catalysed by cystathionine gamma-lyase: EOK75_06785, EOK75_17675.
- UDP-N-acetyl-alpha-D-glucosamine <=> N-Acetyl-D-mannosamine. UDP-N-acetyl-alpha-D-glucosamine + H2O <=> N-Acetyl-D-mannosamine + UDP (R00414, EC 3.2.1.183). Catalysed by UDP-N-acetylglucosamine 2-epimerase (hydrolysing): neuC (EOK75_02950).
- N-Acetyl-D-mannosamine 6-phosphate <=> N-Acetylneuraminate 9-phosphate. N-Acetylneuraminate 9-phosphate + Orthophosphate <=> N-Acetyl-D-mannosamine 6-phosphate + Phosphoenolpyruvate + H2O (R04435, EC 2.5.1.56, 2.5.1.57). Catalysed by sialic acid synthase: EOK75_20575.
- Ammonia <=> L-Glutamine. ATP + L-Glutamate + Ammonia <=> ADP + Orthophosphate + L-Glutamine (R00253, EC 6.3.1.2). Catalysed by glutamine synthetase: glnA (EOK75_00825), EOK75_08835, EOK75_12515, EOK75_12535, EOK75_19895.
- (2R)-3-Sulfolactate <=> 3-Sulfopyruvate. (2R)-3-Sulfolactate + NAD+ <=> 3-Sulfopyruvate + NADH + H+ (R07136, EC 1.1.1.37). Catalysed by malate dehydrogenase: mdh.
- L-Tyrosine <=> 3-(4-Hydroxyphenyl)pyruvate. L-Tyrosine + 2-Oxoglutarate <=> 3-(4-Hydroxyphenyl)pyruvate + L-Glutamate (R00734, EC 2.6.1.1, 2.6.1.9). Catalysed by aspartate aminotransferase: EOK75_09045, EOK75_12325, EOK75_19735; aspartate aminotransferase: EOK75_11500; histidinol-phosphate aminotransferase: EOK75_11885, EOK75_14160.
- 3-Oxopropanoate <=> Acetyl-CoA. 3-Oxopropanoate + CoA + NAD+ <=> Acetyl-CoA + CO2 + NADH + H+ (R00705, EC 1.2.1.18, 1.2.1.27). Catalysed by malonate-semialdehyde dehydrogenase (acetylating) / methylmalonate-semialdehyde dehydrogenase: EOK75_13315.
- 3-Oxopropanoate <=> Acetyl-CoA. 3-Oxopropanoate + CoA + NADP+ <=> Acetyl-CoA + CO2 + NADPH + H+ (R00706, EC 1.2.1.18). Catalysed by malonate-semialdehyde dehydrogenase (acetylating) / methylmalonate-semialdehyde dehydrogenase: EOK75_13315.
- O-Phospho-L-homoserine <=> L-Threonine. O-Phospho-L-homoserine + H2O <=> L-Threonine + Orthophosphate (R01466, EC 4.2.3.1). Catalysed by threonine synthase: EOK75_19830.
- Reduced FMN <=> FMN. Reduced FMN + NAD+ <=> FMN + NADH + H+ (R05705, EC 1.5.1.36). Catalysed by flavin-dependent trigonelline monooxygenase, reductase component: EOK75_06705.
- Trimethylamine <=> 2-(Methylthio)ethanesulfonate. Trimethylamine + Coenzyme M <=> 2-(Methylthio)ethanesulfonate + Dimethylamine (R09124, EC 2.1.1.250). Catalysed by trimethylamine---corrinoid protein Co-methyltransferase: EOK75_02750.
- 1-Dephospho-KDO2-lipid A <=> 1-PEtN-KDO2-lipid A. Phosphatidylethanolamine + 1-Dephospho-KDO2-lipid A <=> Diacylglycerol + 1-PEtN-KDO2-lipid A (R12202, EC 2.7.8.43). Catalysed by lipid A ethanolaminephosphotransferase: EOK75_19215.
- 3-Aminopropanal <=> beta-Alanine. 3-Aminopropanal + NAD+ + H2O <=> beta-Alanine + NADH + H+ (R00904, EC 1.2.1.3). Catalysed by aldehyde dehydrogenase (NAD+): EOK75_00370, EOK75_07575, EOK75_09805, EOK75_16240, EOK75_18685.
- 1D-myo-Inositol 3-phosphate <=> myo-Inositol. 1D-myo-Inositol 3-phosphate + H2O <=> myo-Inositol + Orthophosphate (R01187, EC 3.1.3.25). Catalysed by myo-inositol-1(or 4)-monophosphatase: EOK75_04170, EOK75_04175, EOK75_08525, EOK75_19200.
- Agmatine <=> Putrescine. Agmatine + H2O <=> Putrescine + Urea (R01157, EC 3.5.3.11). Catalysed by agmatinase: speB (EOK75_12855).
- N4-Acetylaminobutanal <=> 4-Acetamidobutanoate. N4-Acetylaminobutanal + NAD+ + H2O <=> 4-Acetamidobutanoate + NADH + H+ (R05050, EC 1.2.1.3). Catalysed by aldehyde dehydrogenase (NAD+): EOK75_00370, EOK75_07575, EOK75_09805, EOK75_16240, EOK75_18685.
- gamma-L-Glutamylputrescine <=> gamma-Glutamyl-gamma-aminobutyraldehyde. gamma-L-Glutamylputrescine + H2O + Oxygen <=> gamma-Glutamyl-gamma-aminobutyraldehyde + Ammonia + Hydrogen peroxide (R07415, EC 1.4.3.-). Catalysed by gamma-glutamylputrescine oxidase: EOK75_12510.
- UDP-alpha-D-galactose <=> UDP-glucose. UDP-glucose <=> UDP-alpha-D-galactose (R00291, EC 5.1.3.2). Catalysed by UDP-glucose 4-epimerase: galE (EOK75_04925).
- 2-Oxo-2,3-dihydrofuran-5-acetate <=> 3-Oxoadipate. 2-Oxo-2,3-dihydrofuran-5-acetate + H2O <=> 3-Oxoadipate (R02991, EC 3.1.1.24). Catalysed by 3-oxoadipate enol-lactonase: EOK75_17035.
- 1-Acyl-sn-glycerol 3-phosphate <=> Phosphatidate. Phosphatidate + CoA <=> 1-Acyl-sn-glycerol 3-phosphate + Acyl-CoA (R02241, EC 2.3.1.51). Catalysed by 1-acyl-sn-glycerol-3-phosphate acyltransferase: EOK75_11190.
- (S)-1-Pyrroline-5-carboxylate <=> L-Proline. L-Proline + NAD+ <=> (S)-1-Pyrroline-5-carboxylate + NADH + H+ (R01248, EC 1.5.1.2). Catalysed by pyrroline-5-carboxylate reductase: EOK75_15530, proC.
- dTDP-4-oxo-6-deoxy-D-glucose <=> dTDP-4-amino-4,6-dideoxy-D-galactose. dTDP-4-amino-4,6-dideoxy-D-galactose + 2-Oxoglutarate <=> dTDP-4-oxo-6-deoxy-D-glucose + L-Glutamate (R04438, EC 2.6.1.59). Catalysed by dTDP-4-amino-4,6-dideoxygalactose transaminase: rffA (EOK75_20425).
- Prephenate <=> 3-(4-Hydroxyphenyl)pyruvate. Prephenate + NAD+ <=> 3-(4-Hydroxyphenyl)pyruvate + CO2 + NADH + H+ (R01728, EC 1.3.1.12). Catalysed by cyclohexadieny/prephenate dehydrogenase: EOK75_11890.
- L-Arogenate <=> L-Tyrosine. L-Arogenate + NAD+ <=> L-Tyrosine + CO2 + NADH + H+ (R00732, EC 1.3.1.43). Catalysed by cyclohexadieny/prephenate dehydrogenase: EOK75_11890.
- Siroheme <=> 12,18-Didecarboxysiroheme. Siroheme <=> 12,18-Didecarboxysiroheme + 2 CO2 (R12000, EC 4.1.1.111). Catalysed by siroheme decarboxylase: EOK75_11590, EOK75_11595, EOK75_11600.
- L-Arogenate <=> L-Phenylalanine. L-Arogenate <=> L-Phenylalanine + H2O + CO2 (R00691, EC 4.2.1.51, 4.2.1.91). Catalysed by cyclohexadienyl dehydratase: EOK75_04125; prephenate dehydratase: EOK75_11135.
- D-Mannose 6-phosphate <=> 3-Deoxy-D-glycero-D-galacto-non-2-ulopyranosonate 9-phosphate. Phosphoenolpyruvate + D-Mannose 6-phosphate + H2O <=> 3-Deoxy-D-glycero-D-galacto-non-2-ulopyranosonate 9-phosphate + Orthophosphate (R11439, EC 2.5.1.132). Catalysed by sialic acid synthase: EOK75_20575.
- N,N'-Diacetyllegionaminate <=> CMP-N,N'-diacetyllegionaminate. CTP + N,N'-Diacetyllegionaminate <=> CMP-N,N'-diacetyllegionaminate + Diphosphate (R10182, EC 2.7.7.82). Catalysed by CMP-N,N'-diacetyllegionaminic acid synthase: EOK75_02965.
- D-Glucose 1-phosphate <=> D-Glucose 6-phosphate (R08639, EC 5.4.2.2). Catalysed by phosphoglucomutase: EOK75_13585.
- D-Arginine <=> 5-Guanidino-2-oxopentanoate. D-Arginine + Acceptor + H2O <=> 5-Guanidino-2-oxopentanoate + Ammonia + Reduced acceptor (R11018, EC 1.4.99.6). Catalysed by D-arginine dehydrogenase: EOK75_17105.
- Hexadecanoic acid <=> Palmitoyl-CoA. ATP + Hexadecanoic acid + CoA <=> AMP + Palmitoyl-CoA + Diphosphate (R01280, EC 6.2.1.3). Catalysed by long-chain-fatty-acid---CoA ligase: EOK75_10535, EOK75_18715.
